Pathway: 2-Oxocarboxylic acid metabolism - Rhizobium rhizogenes K599
KEGG pathway aro01210
Organism: Rhizobium rhizogenes K599 (Prokaryotes > Bacteria > Alphaproteobacteria > Rhizobium)
Projected from a reference pathway through KEGG orthologs, so not all of it need apply to this organism.
Class: Pathway map

## Valine/isoleucine biosynthesis, pyruvate => valine / 2-oxobutanoate => isoleucine (module M00019, complete in this genome)
Step 1: Pyruvate => (S)-2-Acetolactate. (S)-2-Acetolactate + CO2 <=> 2 Pyruvate (R00226, EC 2.2.1.6). Catalysed by acetolactate synthase I/II/III large subunit: B0909_02450, B0909_02875; acetolactate synthase I/III small subunit: B0909_02880.
Step 2: (S)-2-Acetolactate <=> 3-Hydroxy-3-methyl-2-oxobutanoic acid (R05071, EC 1.1.1.86). Catalysed by ketol-acid reductoisomerase: B0909_02985.
Step 3: 3-Hydroxy-3-methyl-2-oxobutanoic acid => (R)-2,3-Dihydroxy-3-methylbutanoate. (R)-2,3-Dihydroxy-3-methylbutanoate + NADP+ <=> 3-Hydroxy-3-methyl-2-oxobutanoic acid + NADPH + H+ (R04440, EC 1.1.1.86). Catalysed by ketol-acid reductoisomerase: B0909_02985.
- Alternative to steps 2-3: (S)-2-Acetolactate => (R)-2,3-Dihydroxy-3-methylbutanoate. (R)-2,3-Dihydroxy-3-methylbutanoate + NADP+ <=> (S)-2-Acetolactate + NADPH + H+ (R04439, EC 1.1.1.86). Catalysed by ketol-acid reductoisomerase: B0909_02985.
Step 4: (R)-2,3-Dihydroxy-3-methylbutanoate => 3-Methyl-2-oxobutanoic acid. (R)-2,3-Dihydroxy-3-methylbutanoate <=> 3-Methyl-2-oxobutanoic acid + H2O (R04441, EC 4.2.1.9). Catalysed by dihydroxy-acid dehydratase: B0909_03425.
Step 5: 3-Methyl-2-oxobutanoic acid <=> L-Valine. L-Valine + 2-Oxoglutarate <=> 3-Methyl-2-oxobutanoic acid + L-Glutamate (R01214, EC 2.6.1.42). Catalysed by branched-chain amino acid aminotransferase: B0909_09095.
Step 6: New starting compound: 2-Oxobutanoate => (S)-2-Aceto-2-hydroxybutanoate. Pyruvate + 2-Oxobutanoate <=> (S)-2-Aceto-2-hydroxybutanoate + CO2 (R08648, EC 2.2.1.6). Catalysed by acetolactate synthase I/II/III large subunit: B0909_02450, B0909_02875; acetolactate synthase I/III small subunit: B0909_02880.
Step 7: (S)-2-Aceto-2-hydroxybutanoate <=> (R)-3-Hydroxy-3-methyl-2-oxopentanoate (R05069, EC 1.1.1.86). Catalysed by ketol-acid reductoisomerase: B0909_02985.
Step 8: (R)-3-Hydroxy-3-methyl-2-oxopentanoate => (R)-2,3-Dihydroxy-3-methylpentanoate. (R)-2,3-Dihydroxy-3-methylpentanoate + NADP+ <=> (R)-3-Hydroxy-3-methyl-2-oxopentanoate + NADPH + H+ (R05068, EC 1.1.1.86). Catalysed by ketol-acid reductoisomerase: B0909_02985.
Step 9: (R)-2,3-Dihydroxy-3-methylpentanoate => (S)-3-Methyl-2-oxopentanoic acid. (R)-2,3-Dihydroxy-3-methylpentanoate <=> (S)-3-Methyl-2-oxopentanoic acid + H2O (R05070, EC 4.2.1.9). Catalysed by dihydroxy-acid dehydratase: B0909_03425.
Step 10: (S)-3-Methyl-2-oxopentanoic acid <=> L-Isoleucine. L-Isoleucine + 2-Oxoglutarate <=> (S)-3-Methyl-2-oxopentanoic acid + L-Glutamate (R02199, EC 2.6.1.42). Catalysed by branched-chain amino acid aminotransferase: B0909_09095.

## Citrate cycle, first carbon oxidation, oxaloacetate => 2-oxoglutarate (module M00010, complete in this genome)
Step 1: Oxaloacetate + Acetyl-CoA => Citrate. Citrate + CoA <=> Acetyl-CoA + H2O + Oxaloacetate (R00351, EC 2.3.3.1). Catalysed by citrate synthase: gltA (B0909_06440), B0909_18955, B0909_18960.
Step 2: Citrate => Isocitrate. Citrate <=> cis-Aconitate + H2O (R01325, EC 4.2.1.3). Catalysed by aconitate hydratase: acnA (B0909_17890), acnA (B0909_25450); aconitate hydratase 2 / 2-methylisocitrate dehydratase: B0909_23345. Then: Isocitrate <=> cis-Aconitate + H2O (R01900, EC 4.2.1.3). Catalysed by aconitate hydratase: acnA; aconitate hydratase 2 / 2-methylisocitrate dehydratase: B0909_23345. Alternatively: Citrate <=> Isocitrate (R01324, EC 4.2.1.3). Catalysed by aconitate hydratase: acnA; aconitate hydratase 2 / 2-methylisocitrate dehydratase: B0909_23345.
Step 3: Isocitrate => 2-Oxoglutarate. Isocitrate + NADP+ <=> Oxalosuccinate + NADPH + H+ (R01899, EC 1.1.1.42). Catalysed by isocitrate dehydrogenase: B0909_03665. Then: Oxalosuccinate <=> 2-Oxoglutarate + CO2 (R00268, EC 1.1.1.42). Catalysed by isocitrate dehydrogenase: B0909_03665. Alternatively: Isocitrate + NADP+ <=> 2-Oxoglutarate + CO2 + NADPH + H+ (R00267, EC 1.1.1.42). Catalysed by isocitrate dehydrogenase: B0909_03665.

## Ornithine biosynthesis, glutamate => ornithine (module M00028, complete in this genome)
Step 1: L-Glutamate => N-Acetyl-L-glutamate. Acetyl-CoA + L-Glutamate <=> CoA + N-Acetyl-L-glutamate (R00259, EC 2.3.1.1). Catalysed by glutamate N-acetyltransferase / amino-acid N-acetyltransferase: argJ (B0909_21035).
Step 2: N-Acetyl-L-glutamate => N-Acetyl-L-glutamate 5-phosphate. ATP + N-Acetyl-L-glutamate <=> ADP + N-Acetyl-L-glutamate 5-phosphate (R02649, EC 2.7.2.8). Catalysed by acetylglutamate kinase: argB (B0909_11565).
Step 3: N-Acetyl-L-glutamate 5-phosphate => N-Acetyl-L-glutamate 5-semialdehyde. N-Acetyl-L-glutamate 5-semialdehyde + Orthophosphate + NADP+ <=> N-Acetyl-L-glutamate 5-phosphate + NADPH + H+ (R03443, EC 1.2.1.38). Catalysed by N-acetyl-gamma-glutamyl-phosphate reductase: argC (B0909_07180).
Step 4: N-Acetyl-L-glutamate 5-semialdehyde => N-Acetylornithine. N-Acetylornithine + 2-Oxoglutarate <=> N-Acetyl-L-glutamate 5-semialdehyde + L-Glutamate (R02283, EC 2.6.1.11). Catalysed by acetylornithine/N-succinyldiaminopimelate aminotransferase: B0909_11310.
Step 5: N-Acetylornithine => L-Ornithine. N-Acetylornithine + H2O <=> Acetate + L-Ornithine (R00669, EC 3.5.1.16). Catalysed by acetylornithine deacetylase: argE (B0909_20335), argE (B0909_21675). Alternatively: N-Acetylornithine + L-Glutamate <=> L-Ornithine + N-Acetyl-L-glutamate (R02282, EC 2.3.1.35). Catalysed by glutamate N-acetyltransferase / amino-acid N-acetyltransferase: argJ.

## Leucine biosynthesis, 2-oxoisovalerate => 2-oxoisocaproate (module M00432, complete in this genome)
Step 1: 3-Methyl-2-oxobutanoic acid + Acetyl-CoA => alpha-Isopropylmalate. alpha-Isopropylmalate + CoA <=> Acetyl-CoA + 3-Methyl-2-oxobutanoic acid + H2O (R01213, EC 2.3.3.13). Catalysed by 2-isopropylmalate synthase: leuA (B0909_01760).
Step 2: alpha-Isopropylmalate => (2R,3S)-3-Isopropylmalate. alpha-Isopropylmalate <=> 2-Isopropylmaleate + H2O (R03968, EC 4.2.1.33). Catalysed by 3-isopropylmalate/(R)-2-methylmalate dehydratase large subunit: leuC (B0909_25580); 3-isopropylmalate/(R)-2-methylmalate dehydratase small subunit: leuD (B0909_25995). Then: (2R,3S)-3-Isopropylmalate <=> 2-Isopropylmaleate + H2O (R04001, EC 4.2.1.33). Catalysed by 3-isopropylmalate/(R)-2-methylmalate dehydratase large subunit: leuC; 3-isopropylmalate/(R)-2-methylmalate dehydratase small subunit: leuD.
Step 3: (2R,3S)-3-Isopropylmalate => 4-Methyl-2-oxopentanoate. (2R,3S)-3-Isopropylmalate + NAD+ <=> (2S)-2-Isopropyl-3-oxosuccinate + NADH + H+ (R04426, EC 1.1.1.85). Catalysed by 3-isopropylmalate dehydrogenase: leuB (B0909_26000). Then: 4-Methyl-2-oxopentanoate + CO2 <=> (2S)-2-Isopropyl-3-oxosuccinate (R01652). Non-enzymatic.

## Isoleucine biosynthesis, pyruvate => 2-oxobutanoate (module M00535, partly present)
Step 1: Pyruvate => (R)-2-Methylmalate. Reaction R07399. No gene is listed for this step.
Step 2: (R)-2-Methylmalate => 2-Methylmaleate. (R)-2-Methylmalate <=> 2-Methylmaleate + H2O (R03896, EC 4.2.1.35). Catalysed by 3-isopropylmalate/(R)-2-methylmalate dehydratase large subunit: leuC; 3-isopropylmalate/(R)-2-methylmalate dehydratase small subunit: leuD.
Step 3: 2-Methylmaleate => D-erythro-3-Methylmalate. 2-Methylmaleate + H2O <=> D-erythro-3-Methylmalate (R03898, EC 4.2.1.35). Catalysed by 3-isopropylmalate/(R)-2-methylmalate dehydratase large subunit: leuC; 3-isopropylmalate/(R)-2-methylmalate dehydratase small subunit: leuD.
Step 4: D-erythro-3-Methylmalate => 2-Oxobutanoate. 2-Oxobutanoate + CO2 + NADH + H+ <=> D-erythro-3-Methylmalate + NAD+ (R00994, EC 1.1.1.85). Catalysed by 3-isopropylmalate dehydrogenase: leuB.

## Further reactions
- L-Aspartate => 4-Phospho-L-aspartate. ATP + L-Aspartate <=> ADP + 4-Phospho-L-aspartate (R00480, EC 2.7.2.4). Catalysed by aspartate kinase: B0909_16935.
- 4-Phospho-L-aspartate => L-Aspartate 4-semialdehyde. L-Aspartate 4-semialdehyde + Orthophosphate + NADP+ <=> 4-Phospho-L-aspartate + NADPH + H+ (R02291, EC 1.2.1.11). Catalysed by aspartate-semialdehyde dehydrogenase: B0909_00480.
- Links 2-Oxoglutarate + L-Phenylalanine and L-Glutamate + Phenylpyruvate. L-Phenylalanine + 2-Oxoglutarate <=> Phenylpyruvate + L-Glutamate (R00694, EC 2.6.1.1). Catalysed by aspartate aminotransferase: B0909_02115, B0909_19025.
- Links 2-Oxoglutarate + L-Tyrosine and L-Glutamate + 3-(4-Hydroxyphenyl)pyruvate. L-Tyrosine + 2-Oxoglutarate <=> 3-(4-Hydroxyphenyl)pyruvate + L-Glutamate (R00734, EC 2.6.1.1). Catalysed by aspartate aminotransferase: B0909_02115, B0909_19025.
- 2-Oxoglutarate => Succinyl-CoA. 2-Oxoglutarate + CoA + NAD+ <=> Succinyl-CoA + CO2 + NADH + H+ (R08549, EC 1.2.1.105). Catalysed by 2-oxoglutarate dehydrogenase E1 component: B0909_25200; dihydrolipoyl dehydrogenase: lpdA (B0909_06380), B0909_25180; 2-oxoglutarate dehydrogenase E2 component (dihydrolipoamide succinyltransferase): B0909_25195.
- 2-Oxoadipate => Glutaryl-CoA. 2-Oxoadipate + CoA + NAD+ <=> Glutaryl-CoA + CO2 + NADH + H+ (R01933, EC 1.2.1.-). Catalysed by dihydrolipoyl dehydrogenase: lpdA, B0909_25180; 2-oxoglutarate dehydrogenase E2 component (dihydrolipoamide succinyltransferase): B0909_25195.
- Pyruvate => Acetyl-CoA. Pyruvate + CoA + NAD+ <=> Acetyl-CoA + CO2 + NADH + H+ (R00209, EC 1.2.1.104). Catalysed by pyruvate dehydrogenase E1 component subunit alpha: pdhA (B0909_06400); pyruvate dehydrogenase E1 component subunit beta: B0909_06395; dihydrolipoyl dehydrogenase: lpdA, B0909_25180; pyruvate dehydrogenase E2 component (dihydrolipoyllysine-residue acetyltransferase): B0909_06390.
- 3-Methyl-2-oxobutanoic acid => 2-Methylpropanoyl-CoA. 3-Methyl-2-oxobutanoic acid + CoA + NAD+ <=> 2-Methylpropanoyl-CoA + CO2 + NADH + H+ (R01210, EC 1.2.1.25). Catalysed by 2-oxoisovalerate dehydrogenase E1 component subunit alpha: B0909_21265; 2-oxoisovalerate dehydrogenase E1 component subunit beta: B0909_21270; dihydrolipoyl dehydrogenase: lpdA, B0909_25180; 2-oxoisovalerate dehydrogenase E2 component (dihydrolipoyl transacylase): B0909_21275.
- 2-Oxobutanoate <=> (S)-2-Aminobutanoate. (S)-2-Aminobutanoate + 2-Oxoglutarate <=> 2-Oxobutanoate + L-Glutamate (R10991, EC 2.6.1.42). Catalysed by branched-chain amino acid aminotransferase: B0909_09095.
- (S)-3-Methyl-2-oxopentanoic acid => (S)-2-Methylbutanoyl-CoA. (S)-3-Methyl-2-oxopentanoic acid + CoA + NAD+ <=> (S)-2-Methylbutanoyl-CoA + CO2 + NADH + H+ (R03171, EC 1.2.1.25). Catalysed by 2-oxoisovalerate dehydrogenase E1 component subunit alpha: B0909_21265; 2-oxoisovalerate dehydrogenase E1 component subunit beta: B0909_21270; dihydrolipoyl dehydrogenase: lpdA, B0909_25180; 2-oxoisovalerate dehydrogenase E2 component (dihydrolipoyl transacylase): B0909_21275.
- Oxaloacetate <=> L-Aspartate. L-Aspartate + 2-Oxoglutarate <=> Oxaloacetate + L-Glutamate (R00355, EC 2.6.1.1). Catalysed by aspartate aminotransferase: B0909_02115, B0909_19025.
- alpha-Isopropylmalate => (2R,3S)-3-Isopropylmalate. (2R,3S)-3-Isopropylmalate <=> alpha-Isopropylmalate (R10170, EC 4.2.1.33). Catalysed by 3-isopropylmalate/(R)-2-methylmalate dehydratase large subunit: leuC; 3-isopropylmalate/(R)-2-methylmalate dehydratase small subunit: leuD.
- (2R,3S)-3-Isopropylmalate => 4-Methyl-2-oxopentanoate. (2R,3S)-3-Isopropylmalate + NAD+ <=> 4-Methyl-2-oxopentanoate + CO2 + NADH + H+ (R10052, EC 1.1.1.85). Catalysed by 3-isopropylmalate dehydrogenase: leuB.
- 4-Methyl-2-oxopentanoate <=> L-Leucine. L-Leucine + 2-Oxoglutarate <=> 4-Methyl-2-oxopentanoate + L-Glutamate (R01090, EC 2.6.1.42). Catalysed by branched-chain amino acid aminotransferase: B0909_09095.
- 4-Methyl-2-oxopentanoate => 3-Methylbutanoyl-CoA. 4-Methyl-2-oxopentanoate + CoA + NAD+ <=> 3-Methylbutanoyl-CoA + CO2 + NADH + H+ (R01651, EC 1.2.1.25). Catalysed by 2-oxoisovalerate dehydrogenase E1 component subunit alpha: B0909_21265; 2-oxoisovalerate dehydrogenase E1 component subunit beta: B0909_21270; dihydrolipoyl dehydrogenase: lpdA, B0909_25180; 2-oxoisovalerate dehydrogenase E2 component (dihydrolipoyl transacylase): B0909_21275.
- 2-(2'-Methylthio)ethylmalic acid <=> 3-(2'-Methylthio)ethylmalic acid (R08620, EC 4.2.1.170). Catalysed by 3-isopropylmalate/(R)-2-methylmalate dehydratase large subunit: leuC.
- Links 2-Oxo-5-methylthiopentanoic acid and Homomethionine. 2-Oxo-5-methylthiopentanoic acid + L-Amino acid <=> Homomethionine + 2-Oxo acid (R08622, EC 2.6.1.-). Catalysed by branched-chain amino acid aminotransferase: B0909_09095.
- 2-(3'-Methylthio)propylmalic acid <=> 3-(3'-Methylthio)propylmalic acid (R08624, EC 4.2.1.170). Catalysed by 3-isopropylmalate/(R)-2-methylmalate dehydratase large subunit: leuC.
- Links 2-Oxo-6-methylthiohexanoic acid and Dihomomethionine. 2-Oxo-6-methylthiohexanoic acid + L-Amino acid <=> Dihomomethionine + 2-Oxo acid (R08626, EC 2.6.1.-). Catalysed by branched-chain amino acid aminotransferase: B0909_09095.
- 2-(4'-Methylthio)butylmalic acid <=> 3-(4'-Methylthio)butylmalic acid (R08628, EC 4.2.1.170). Catalysed by 3-isopropylmalate/(R)-2-methylmalate dehydratase large subunit: leuC.
- 2-(5'-Methylthio)pentylmalic acid <=> 3-(5'-Methylthio)pentylmalic acid (R08634, EC 4.2.1.170). Catalysed by 3-isopropylmalate/(R)-2-methylmalate dehydratase large subunit: leuC.
- 2-(6'-Methylthio)hexylmalic acid <=> 3-(6'-Methylthio)hexylmalic acid (R08641, EC 4.2.1.170). Catalysed by 3-isopropylmalate/(R)-2-methylmalate dehydratase large subunit: leuC.
- 2-(7'-Methylthio)heptylmalic acid <=> 3-(7'-Methylthio)heptylmalic acid (R08645, EC 4.2.1.170). Catalysed by 3-isopropylmalate/(R)-2-methylmalate dehydratase large subunit: leuC.

## Modules complete in this genome
- Valine/isoleucine biosynthesis, pyruvate => valine / 2-oxobutanoate => isoleucine (M00019)
- Ornithine biosynthesis, glutamate => ornithine (M00028)
- Citrate cycle, first carbon oxidation, oxaloacetate => 2-oxoglutarate (M00010)
- Citrate cycle, second carbon oxidation, 2-oxoglutarate => oxaloacetate (M00011)
- Leucine biosynthesis, 2-oxoisovalerate => 2-oxoisocaproate (M00432)
- Pyruvate oxidation, pyruvate => acetyl-CoA (M00307)
